One subsystem of CCRF_CEM_Zielinski_2017_core (PhysiCelldFBA/dfba_sbml_models), a genome-scale metabolic model of Homo sapiens: 27 reactions and 22 genes.
The model file names no subsystems; reactions are grouped by the subsystem or pathway that their identifiers have in BiGG, VMH, KEGG or MetaCyc, so a group may be only a fragment of its pathway.

- 3-Methyl-2-oxobutanoate [cytosol] + H+ [cytosol] <=> 3-Methyl-2-oxobutanoate [mitochondrion] + H+ [mitochondrion]. 3-methyl-2-oxobutanoate mitochondrial transport via proton symport, no gene assigned.
- (S)-3-Methyl-2-oxopentanoate [cytosol] + H+ [cytosol] <=> (S)-3-Methyl-2-oxopentanoate [mitochondrion] + H+ [mitochondrion]. 3-Methyl-2-oxopentanoate mitochondrial transport via proton symport, no gene assigned.
- 4-Methyl-2-oxopentanoate [cytosol] + H+ [cytosol] <=> 4-Methyl-2-oxopentanoate [mitochondrion] + H+ [mitochondrion]. 4-methyl-2-oxopentanoate mitochondrial transport  via proton symport, no gene assigned.
- Acetoacetate [cytosol] + H+ [cytosol] <=> Acetoacetate [mitochondrion] + H+ [mitochondrion]. Acetoacetate mitochondrial transport via H+ symport, encoded by SLC16A1.
- O-Acetylcarnitine [cytosol] => O-Acetylcarnitine [mitochondrion]. O-acetylcarnintine transport into mitochondria via diffusion, encoded by SLC25A20.
- L-Arginine [cytosol] + H+ [mitochondrion] <=> H+ [cytosol] + L-Arginine [mitochondrion]. arginine mitochondrial transport via ornithine carrier, encoded by SLC25A2 or SLC25A15.
- L-Asparagine [cytosol] <=> L-Asparagine [mitochondrion]. L-asparagine transport, mitochondrial, no gene assigned.
- L-Glutamate [cytosol] + H+ [cytosol] + L-Aspartate [mitochondrion] <=> L-Aspartate [cytosol] + L-Glutamate [mitochondrion] + H+ [mitochondrion]. aspartate-glutamate mitochondrial shuttle, encoded by SLC25A12 or SLC25A13.
- L-Glutamate [cytosol] + H+ [cytosol] <=> L-Glutamate [mitochondrion] + H+ [mitochondrion]. L-glutamate reversible transport via proton symport, mitochondrial, encoded by SLC25A12 or SLC25A13 or SLC25A22 or SLC25A18.
- ADP [cytosol] + ATP [mitochondrion] <=> ATP [cytosol] + ADP [mitochondrion]. ADP/ATP transporter, mitochondrial (EC 2.7.4.6), encoded by SLC25A4 or SLC25A5 or SLC25A6.
- CO2 [cytosol] <=> CO2 [mitochondrion]. CO2 transport (diffusion), mitochondrial, no gene assigned.
- L-Carnitine [mitochondrion] <=> L-Carnitine [cytosol]. L-carnitine transport out of mitochondria via diffusion, encoded by SLC25A20.
- Fumarate [cytosol] + Phosphate [mitochondrion] <=> Phosphate [cytosol] + Fumarate [mitochondrion]. fumarate transport, mitochondrial, encoded by SLC25A10.
- L-Glutamine [cytosol] <=> L-Glutamine [mitochondrion]. L-glutamine transport via electroneutral transporter, no gene assigned.
- Glycine [cytosol] <=> Glycine [mitochondrion]. glycine passive transport to mitochondria, no gene assigned.
- H2O [cytosol] <=> H2O [mitochondrion]. H2O transport, mitochondrial, encoded by AQP8.
- H+ [cytosol] <=> H+ [mitochondrion]. Uncoupling protein, encoded by UCP3 or UCP1 or UCP2 or UCP3 or SLC25A27 or SLC25A14 or SLC25A14.
- L-Lysine [cytosol] + H+ [mitochondrion] <=> H+ [cytosol] + L-Lysine [mitochondrion]. Lysine mitochondrial transport via ornithine carrier, encoded by SLC25A2 or SLC25A15.
- O2 [cytosol] <=> O2 [mitochondrion]. O2 transport (diffusion), no gene assigned.
- H+ [cytosol] + Ornithine [mitochondrion] <=> Ornithine [cytosol] + H+ [mitochondrion]. ornithine mitochondrial transport via proton antiport, encoded by SLC25A2 or SLC25A15.
- L-Citrulline [cytosol] + H+ [cytosol] + Ornithine [mitochondrion] <=> Ornithine [cytosol] + L-Citrulline [mitochondrion] + H+ [mitochondrion]. ornithine mitochondrial transport exchange with citruline, encoded by SLC25A15 or SLC25A2.
- phosphatidylethanolamine (homo sapiens) [cytosol] <=> phosphatidylethanolamine (homo sapiens) [mitochondrion]. phosphatidylethanolamine scramblase, no gene assigned.
- L-Proline [cytosol] <=> L-Proline [mitochondrion]. L-proline transport, mitochondrial, no gene assigned.
- ATP [cytosol] + H2O [cytosol] + phosphatidylserine (homo sapiens) [cytosol] => ADP [cytosol] + H+ [cytosol] + Phosphate [cytosol] + phosphatidylserine (homo sapiens) [mitochondrion]. phosphatidylserine flippase, encoded by ATP8A1 or ATP10A.
- H+ [cytosol] + Pyruvate [cytosol] <=> H+ [mitochondrion] + Pyruvate [mitochondrion]. pyruvate mitochondrial transport via proton symport, encoded by SLC16A1.
- L-Malate [cytosol] + 2-Oxoglutarate [mitochondrion] <=> 2-Oxoglutarate [cytosol] + L-Malate [mitochondrion]. alpha-ketoglutarate/malate transporter, encoded by SLC25A11.
- Citrate [cytosol] + L-Malate [mitochondrion] <=> L-Malate [cytosol] + Citrate [mitochondrion]. citrate transport, mitochondrial, encoded by SLC25A1.

Subsystem: Transport, Mitochondrial